# Protein export - Chryseobacterium sp. T16E-39
KEGG pathway chry03060
Organism: Chryseobacterium sp. T16E-39 (Prokaryotes > Bacteria > Bacteroidota > Chryseobacterium)
Derived from the reference map by orthology, which does not show that the pathway is active here.
Class: Genetic Information Processing > Folding, sorting and degradation

Genes:
  CEY12_16760: preprotein translocase subunit SecY [K03076]
  secE (CEY12_11690): preprotein translocase subunit SecE [K03073]
  CEY12_19075: preprotein translocase subunit SecG [K03075]
  CEY12_00320: protein translocase subunit SecDF [K12257]
  yajC (CEY12_12020): preprotein translocase subunit YajC [K03210]
  CEY12_11135: membrane protein insertase YidC [K03217]
  secA (CEY12_13850): preprotein translocase subunit SecA [K03070; EC 7.4.2.8]
  CEY12_05015: signal recognition particle protein [K03106; EC 3.6.5.4]
  ffs (CEY12_04710): signal recognition particle sRNA small type [K01983]
  CEY12_10545: signal recognition particle-docking protein FtsY [K03110]
  CEY12_17245: twin-arginine translocase TatA/TatE family subunit [K03116]
  tatC (CEY12_05415): twin-arginine translocase subunit TatC [K03118]
  CEY12_19935: S26 family signal peptidase [K03100; EC 3.4.21.89]
  CEY12_12940: lipoprotein signal peptidase [K03101; EC 3.4.23.36]
